SRR9275414.asm1 (Gibbons-Lab/2021_microbiome_course_data): Fatty Acid Degradation
Organism: an organism or community that the file does not name
5 reactions and 7 genes.
The model file names no subsystems; reactions are grouped by the subsystem or pathway that their identifiers have in BiGG, VMH, KEGG or MetaCyc, so a group may be only a fragment of its pathway.

1. Acyl-CoA dehydrogenase (butanoyl-CoA) (ACOAD1), EC 1.3.1.44, 1.3.1.9, 1.3.99.2
   Crotonoyl-CoA + H+ + NADH -> Butanoyl-CoA + NAD+  (cytosol)
   Genes: k79_1281_15

2. Acyl-CoA dehydrogenase (hexanoyl-CoA) (ACOAD2), EC 1.3.1.44
   H+ + Trans-Hex-2-enoyl-CoA + NADH <-> Hexanoyl-CoA (n-C6:0CoA) + NAD+  (cytosol)
   Genes: k79_1281_15

3. Acyl-CoA dehydrogenase (octanoyl-CoA) (ACOAD3), EC 1.3.99.3
   NAD+ + Octanoyl-CoA (n-C8:0CoA) <-> H+ + NADH + Trans-Oct-2-enoyl-CoA  (cytosol)
   Genes: k79_1281_15

4. Fatty acid  CoA ligase  tetradecanoate (FACOAL140)
   ATP + CoA + Tetradecanoate (n-C14:0) -> AMP + Diphosphate + Tetradecanoyl-CoA (n-C14:0CoA)  (cytosol)
   Genes: k79_354_6 or k79_410_31 or k79_424_3 or k79_472_33 or k79_588_29 or k79_946_23

5. Acyl-CoA dehydrogenase (tetradecanoyl-CoA) (ACOAD6), EC 1.3.99.3
   NAD+ + Tetradecanoyl-CoA (n-C14:0CoA) <-> H+ + NADH + Trans-Tetradec-2-enoyl-CoA  (cytosol)
   Genes: k79_1281_15